Model Exported from COBRA Toolbox (cnapy-org/CNApy-projects): Nucleotide Salvage Pathway
Organism: Escherichia coli str. K-12 substr. MG1655
42 reactions and 38 genes.
The model file names no subsystems; reactions are grouped by the subsystem or pathway that their identifiers have in BiGG, VMH, KEGG or MetaCyc, so a group may be only a fragment of its pathway.

reaction | equation | compartment | EC | gene rule | PMID
DURIPP: Deoxyuridine phosphorylase | Deoxyuridine + Phosphate <=> 2-Deoxy-D-ribose 1-phosphate + Uracil | cytoplasm | 2.4.2.3, 2.4.2.1, 2.4.2.4, 2.4.2.2 | deoA or deoD | -
PUNP2: Purine-nucleoside phosphorylase (Deoxyadenosine) | Phosphate + Deoxyadenosine <=> 2-Deoxy-D-ribose 1-phosphate + Adenine | cytoplasm | 2.4.2.1 | deoD | -
PUNP4: Purine-nucleoside phosphorylase (Deoxyguanosine) | Phosphate + Deoxyguanosine <=> 2-Deoxy-D-ribose 1-phosphate + Guanine | cytoplasm | 2.4.2.1, 2.4.2.4 | xapA or deoD | -
PUNP3: Purine-nucleoside phosphorylase (Guanosine) | Phosphate + Guanosine <=> Alpha-D-Ribose 1-phosphate + Guanine | cytoplasm | 2.4.2.15, 2.4.2.1 | xapA or deoD | -
PYNP2r: Pyrimidine-nucleoside phosphorylase (uracil) | Phosphate + Uridine <=> Alpha-D-Ribose 1-phosphate + Uracil | cytoplasm | 2.4.2.3, 2.4.2.2 | udp | -
PUNP1: Purine-nucleoside phosphorylase (Adenosine) | Phosphate + Adenosine <=> Alpha-D-Ribose 1-phosphate + Adenine | cytoplasm | 2.4.2.1 | deoD | -
NTD2: 5'-nucleotidase (UMP) | UMP + H2O => Phosphate + Uridine | cytoplasm | 3.1.3.5 | umpG or yjjG or umpH | -
NTD6: 5'-nucleotidase (dAMP) | H2O + DAMP => Phosphate + Deoxyadenosine | cytoplasm | 3.1.3.5, 3.1.3.89 | umpG or yfbR or yfdR | -
UMPK: UMP kinase | UMP + ATP <=> ADP + UDP | cytoplasm | 2.7.4.4, 2.7.4.22, 2.7.4.14 | cmk or pyrH | -
DURIK1: Deoxyuridine kinase (ATP:Deoxyuridine) | Deoxyuridine + ATP => H+ + ADP + DUMP | cytoplasm | 2.7.1.145, 2.7.1.21 | tdk | -
TMDS: Thymidylate synthase | 5,10-Methylenetetrahydrofolate + DUMP => DTMP + 7,8-Dihydrofolate | cytoplasm | 2.1.1.45 | thyA | -
DTMPK: DTMP kinase | ATP + DTMP <=> ADP + DTDP | cytoplasm | 2.7.4.13, 2.7.4.12, 2.7.4.9 | tmk | -
NDPK4: Nucleoside-diphosphate kinase (ATP:dTDP) | ATP + DTDP <=> ADP + DTTP | cytoplasm | 2.7.4.6 | adk or ndk | -
ADK1: Adenylate kinase | ATP + AMP <=> 2 ADP | cytoplasm | 2.7.4.3 | adk | -
NDPK2: Nucleoside-diphosphate kinase (ATP:UDP) | ATP + UDP <=> ADP + UTP | cytoplasm | 2.7.4.6 | adk or ndk | -
RNTR4c2: Ribonucleoside-triphosphate reductase (UTP) (flavodoxin) | 2 Flavodoxin reduced + 2 H+ + UTP => DUTP + H2O + 2 Flavodoxin semi oxidized | cytoplasm | - | (fpr and fldA and nrdD and nrdG) or (fpr and fldB and nrdD and nrdG) or (fldA and nrdD) or (fldB and nrdD) | -
NDPK6: Nucleoside-diphosphate kinase (ATP:dUDP) | DUDP + ATP <=> DUTP + ADP | cytoplasm | 2.7.4.6 | adk or ndk | -
DUTPDP: DUTP diphosphatase | DUTP + H2O => H+ + Diphosphate + DUMP | cytoplasm | 3.6.1.-, 3.6.1.23, 3.6.1.9 | dut or nudI | -
DGK1: Deoxyguanylate kinase (dGMP:ATP) | ATP + DGMP <=> ADP + DGDP | cytoplasm | 2.7.4.13, 2.7.4.12, 2.7.4.8 | gmk | -
NDPK5: Nucleoside-diphosphate kinase (ATP:dGDP) | DGDP + ATP <=> ADP + DGTP | cytoplasm | 2.7.4.6 | adk or ndk | -
NDPK1: Nucleoside-diphosphate kinase (ATP:GDP) | ATP + GDP <=> ADP + GTP | cytoplasm | 2.7.4.6 | adk or ndk | -
GSNK: Guanosine kinase | ATP + Guanosine => H+ + ADP + GMP | cytoplasm | 2.7.1.73 | gsk | -
GK1: Guanylate kinase (GMP:ATP) | ATP + GMP <=> ADP + GDP | cytoplasm | 2.7.4.8 | gmk | -
NNATr: Nicotinate-nucleotide adenylyltransferase | H+ + ATP + Nicotinate D-ribonucleotide <=> Diphosphate + Deamino-NAD+ | cytoplasm | 2.7.7.18, 2.7.7.1 | nadD | -
ADK3: Adentylate kinase (GTP) | GTP + AMP <=> ADP + GDP | cytoplasm | 2.7.4.10, 2.7.4.4 | adk | -
CYTK1: Cytidylate kinase (CMP) | ATP + CMP <=> ADP + CDP | cytoplasm | 2.7.4.25, 2.7.4.14 | cmk | -
RNDR3: Ribonucleoside-diphosphate reductase (CDP) | Reduced thioredoxin + CDP => Oxidized thioredoxin + H2O + DCDP | cytoplasm | 1.17.4.1 | (trxA and nrdA and nrdB) or (trxC and nrdA and nrdB) | -
NDPK7: Nucleoside-diphosphate kinase (ATP:dCDP) | ATP + DCDP <=> ADP + DCTP | cytoplasm | 2.7.4.6 | adk or ndk | -
NDPK3: Nucleoside-diphosphate kinase (ATP:CDP) | ATP + CDP <=> CTP + ADP | cytoplasm | 2.7.4.6 | ndk or adk | -
RNTR3c2: Ribonucleoside-triphosphate reductase (CTP) (flavodoxin) | 2 Flavodoxin reduced + 2 H+ + CTP => DCTP + H2O + 2 Flavodoxin semi oxidized | cytoplasm | - | (fpr and fldA and nrdD and nrdG) or (fpr and fldB and nrdD and nrdG) or (fldB and nrdD) or (fldA and nrdD) | -
RNDR3b: Ribonucleoside-diphosphate reductase (CDP) (glutaredoxin) | Glutaredoxin (reduced) + CDP => H2O + DCDP + Glutaredoxin (oxidized) | cytoplasm | - | (grxA and nrdE and nrdF) or (nrdE and nrdF and grxC) or (nrdE and nrdF and grxB) or (nrdE and nrdF and grxD) | -
RNDR4b: Ribonucleoside-diphosphate reductase (UDP) (glutaredoxin) | Glutaredoxin (reduced) + UDP => DUDP + H2O + Glutaredoxin (oxidized) | cytoplasm | - | (grxA and nrdE and nrdF) or (nrdE and nrdF and grxC) or (nrdE and nrdF and grxD) or (nrdE and nrdF and grxB) | -
RNDR1b: Ribonucleoside-diphosphate reductase (ADP) (glutaredoxin) | ADP + Glutaredoxin (reduced) => DADP + H2O + Glutaredoxin (oxidized) | cytoplasm | - | (nrdE and nrdF and grxB) or (nrdE and nrdF and grxC) or (grxA and nrdE and nrdF) or (nrdE and nrdF and grxD) | -
NDPK8: Nucleoside-diphosphate kinase (ATP:dADP) | DADP + ATP <=> ADP + DATP | cytoplasm | 2.7.4.6 | adk or ndk | -
DADK: Deoxyadenylate kinase | ATP + DAMP <=> DADP + ADP | cytoplasm | 2.7.4.11, 2.7.4.13, 2.7.4.3 | adk | -
RNDR2: Ribonucleoside-diphosphate reductase (GDP) | GDP + Reduced thioredoxin => DGDP + Oxidized thioredoxin + H2O | cytoplasm | 1.17.4.1 | (trxA and nrdA and nrdB) or (trxC and nrdA and nrdB) | -
NTD8: 5'-nucleotidase (dGMP) | DGMP + H2O => Phosphate + Deoxyguanosine | cytoplasm | 3.1.3.5, 3.1.3.89 | umpG or yfbR or yrfG or yfdR | -
ADNK1: Adenosine kinase | ATP + Adenosine => H+ + ADP + AMP | cytoplasm | 2.7.1.74, 2.7.1.20 | adk | -
RNTR1c2: Ribonucleoside-triphosphate reductase (ATP) (flavodoxin) | 2 Flavodoxin reduced + 2 H+ + ATP => DATP + H2O + 2 Flavodoxin semi oxidized | cytoplasm | - | (fpr and fldA and nrdD and nrdG) or (fpr and fldB and nrdD and nrdG) or (fldA and nrdD) or (fldB and nrdD) | -
RNTR2c2: Ribonucleoside-triphosphate reductase (GTP) (flavodoxin) | 2 Flavodoxin reduced + 2 H+ + GTP => H2O + 2 Flavodoxin semi oxidized + DGTP | cytoplasm | - | (fpr and fldB and nrdD and nrdG) or (fldB and nrdD) or (fpr and fldA and nrdD and nrdG) or (fldA and nrdD) | -
PYK2: Pyruvate kinase(2) | Phosphoenolpyruvate + H+ + UDP => UTP + Pyruvate | cytoplasm | 2.7.1.40 | pykA | -
PYK3: Pyruvate kinase(3) | Phosphoenolpyruvate + H+ + GDP => GTP + Pyruvate | cytoplasm | 2.7.1.40 | pykA | -

Genes: adk, ndk, udp, deoA, deoD, xapA, trxA, nrdA, nrdB, trxC, thyA, umpG, yjjG, umpH, yfbR, yfdR, cmk, pyrH, tdk, gmk, tmk, gsk, nadD, grxA, nrdE, nrdF, grxC, grxB, grxD, dut, nudI, yrfG, fpr, fldA, nrdD, nrdG, fldB, pykA